Nucleotide salvage pathway in Atopobium rimae ATCC 49626
Subsystem of AGORA 1.03 Atopobium rimae ATCC 49626, a genome-scale metabolic model of Atopobium rimae ATCC 49626. It holds 4 reactions and 4 genes.

1. Adenine Phosphoribosyltransferase, EC 2.4.2.7, 2.4.2.8
   Adenine + 5-Phospho-alpha-D-ribose 1-diphosphate -> AMP + Diphosphate  (cytosol)
   Genes: g.2245.peg.518

2. Guanine Phosphoribosyltransferase, EC 2.4.2.22, 2.4.2.7, 2.4.2.8
   Guanine + 5-Phospho-alpha-D-ribose 1-diphosphate -> GMP + Diphosphate  (cytosol)
   Genes: g.2245.peg.1314

3. Hypoxanthine Phosphoribosyltransferase (Hypoxanthine), EC 2.4.2.8
   Hypoxanthine + 5-Phospho-alpha-D-ribose 1-diphosphate -> IMP + Diphosphate  (cytosol)
   Genes: g.2245.peg.1314

4. uracil phosphoribosyltransferase, EC 2.4.2.9
   5-Phospho-alpha-D-ribose 1-diphosphate + uracil -> Diphosphate + UMP  (cytosol)
   Genes: (g.2245.peg.128 or g.2245.peg.314) and g.2245.peg.314